Vibrio cholerae O395 SEED model (ModelSEED/ProjectNotebooks): KDO2-Lipid A biosynthesis
Organism: Vibrio cholerae O395
14 reactions and 14 genes.

1. (R)-3-Hydroxytetradecanoly-[acyl-carrier-protein]:UDP-N-acetyl-, EC 2.3.1.129
   UDP-N-acetylglucosamine + HMA => UDP-3-O-(beta-hydroxymyristoyl)-N-acetylglucosamine + ACP  (cytosol)
   Genes: peg.2453

2. UDP-3-O-acetylglucosamine deacetylase, EC 3.5.1.-
   H2O + UDP-3-O-(beta-hydroxymyristoyl)-N-acetylglucosamine <=> Acetate + UDP-3-O-(beta-hydroxymyristoyl)-D-glucosamine  (cytosol)
   Genes: peg.2578

3. UDP-3-O-(3-hydroxymyristoyl)glucosamine acyltransferase, EC 2.3.1.-
   UDP-3-O-(beta-hydroxymyristoyl)-D-glucosamine + HMA => H+ + UDP-2,3-bis(3-hydroxytetradecanoyl)glucosamine + ACP  (cytosol)
   Genes: peg.2455

4. UDP-2,3-bis(3-hydroxytetradecanoyl)-beta-D-glucosamine:2,3-bis-(3-, EC 2.4.1.182
   UDP-2,3-bis(3-hydroxytetradecanoyl)glucosamine + Lipid X <=> UDP + Lipid A disaccharide  (cytosol)
   Genes: peg.2452

5. ATP:2,3,2',3'-tetrakis(3-hydroxytetradecanoyl)-D-glucosaminyl-beta-, EC 2.7.1.130
   ATP + Lipid A disaccharide <=> ADP + Lipid IV(A)  (cytosol)
   Genes: peg.2134

6. 3-deoxy-D-manno-octulosonic acid transferase, EC 2.-.-.-
   CMP-KDO + Lipid IV(A) <=> CMP + KDO-lipid IV(A)  (cytosol)
   Genes: peg.3118

7. 3-deoxy-D-manno-octulosonic acid transferase, EC 2.-.-.-
   CMP-KDO + KDO-lipid IV(A) <=> CMP + kdo2-lipid iva  (cytosol)
   Genes: peg.3118

8. Endotoxin Synthesis (lauroyl transferase), EC 2.3.1.-
   kdo2-lipid iva + Dodecanoyl-ACP => Lauroyl-KDO2-lipid IV(A) + ACP  (cytosol)
   Genes: peg.1888

9. Endotoxin Synthesis (myristoyl transferase), EC 2.3.1.-
   Lauroyl-KDO2-lipid IV(A) + Myristoyl-ACP => kdo2-lipid a + ACP  (cytosol)
   Genes: peg.3099 and peg.3100

10. UDP-2,3-bis(3-hydroxytetradecanoyl)glucosamine diphosphatase, EC 3.6.1.-
   H2O + UDP-2,3-bis(3-hydroxytetradecanoyl)glucosamine => UMP + Lipid X  (cytosol)
   Genes: peg.2107

11. 2-Dehydro-3-deoxy-D-octonate-8-phosphate, EC 2.5.1.55
   H2O + Phosphoenolpyruvate + D-Arabinose5-phosphate => Phosphate + H+ + 3-Deoxy-D-manno-octulosonate8-phosphate  (cytosol)
   Genes: peg.2387

12. 3-Deoxy-D-manno-octulosonate-8-phosphate 8-phosphohydrolase, EC 3.1.3.45
   H2O + 3-Deoxy-D-manno-octulosonate8-phosphate => Phosphate + H+ + KDO  (cytosol)
   Genes: peg.2691

13. CTP:3-deoxy-D-manno-octulosonate cytidylyltransferase, EC 2.7.7.38
   CTP + KDO => PPi + CMP-KDO  (cytosol)
   Genes: peg.2132

14. D-Arabinose-5-phosphate ketol-isomerase, EC 5.3.1.13
   D-Arabinose5-phosphate <=> D-Ribulose5-phosphate  (cytosol)
   Genes: peg.2690